Glycerophospholipid metabolism in Enterococcus faecalis TX1302 (part 1 of 2)
Subsystem of AGORA2 Enterococcus faecalis TX1302, a genome-scale metabolic model of Enterococcus faecalis TX1302, version 2.01. It holds 156 reactions and 23 genes.

- 14-methyl-hexa-decanoyl-ACP + CoA <-> acyl carrier protein + fa12coa,Anteiso-C17:0 CoA Anteisoheptadecanoyl-CoA in the cytosol. 14-methyl-hexa-decanoyl-ACP[acyl-carrier-protein] transferase (EC 2.3.1.180), encoded by HMPREF9516_RS03495.
- 2-methylbutanoyl-CoA(4-) + acyl carrier protein <-> 2-methylbutanoyl-ACP,2-methylbutyryl-ACP + CoA in the cytosol. 2-methylbutanoyl-CoA[acyl-carrier-protein] transferase (EC 2.3.1.180), encoded by HMPREF9516_RS03495.
- 12-methyl-tetra-decanoyl-ACP + CoA <-> acyl carrier protein + fa4coa,Anteiso-C15:0 CoA Anteisopentadecanoyl-CoA in the cytosol. 12-methyl-tetra-decanoyl-ACP[acyl-carrier-protein] transferase (EC 2.3.1.180), encoded by HMPREF9516_RS03495.
- acyl carrier protein + isobutyryl-CoA(4-) <-> 2-methylpropionyl-ACP,isobutyryl-ACP + CoA in the cytosol. 2-methylpropionyl-CoA[acyl-carrier-protein] transferase (EC 2.3.1.180), encoded by HMPREF9516_RS03495.
- 14-methyl-pentadecanoyl-ACP + CoA <-> acyl carrier protein + fa6coa,Iso-C16:0 CoA Isohexadecanoyl-CoA in the cytosol. 14-methyl-pentadecanoyl-ACP[acyl-carrier-protein] transferase (EC 2.3.1.180), encoded by HMPREF9516_RS03495.
- 15-methyl-hexa-decanoyl-ACP + CoA <-> acyl carrier protein + fa11coa, Iso-C17:0 CoA Isoheptadecanoyl-CoA in the cytosol. 15-methyl-hexa-decanoyl-ACP[acyl-carrier-protein] transferase (EC 2.3.1.180), encoded by HMPREF9516_RS03495.
- 13-methyl-tetra-decanoyl-ACP + CoA <-> acyl carrier protein + fa3coa,Iso-C15:0 CoA Isopentadecanoyl-CoA in the cytosol. 13-methyl-tetra-decanoyl-ACP[acyl-carrier-protein] transferase (EC 2.3.1.180), encoded by HMPREF9516_RS03495.
- 12-methyl-tridecanoyl-ACP + CoA <-> acyl carrier protein + fa1coa,Iso-C14:0 CoA Isotetradecanoyl-CoA in the cytosol. 12-methyl-tridecanoyl-ACP[acyl-carrier-protein] transferase (EC 2.3.1.180), encoded by HMPREF9516_RS03495.
- acyl carrier protein + Isovaleryl-CoA <-> 3-methylbutanoyl-ACP,isovaleryl-ACP + CoA in the cytosol. 3-methylbutanoyl-CoA[acyl-carrier-protein] transferase (EC 2.3.1.180), encoded by HMPREF9516_RS03495.
- CoA + Palmitoyl-ACP (n-C16:0ACP) <-> acyl carrier protein + Palmitoyl-CoA (n-C16:0CoA) in the cytosol. hexadecanoyl-ACP[acyl-carrier-protein] transferase (EC 2.3.1.180), encoded by HMPREF9516_RS03495.
- CoA + Octadecanoyl-ACP (n-C18:0ACP) <-> acyl carrier protein + Stearoyl-CoA (n-C18:0CoA) in the cytosol. stearyl-ACP[acyl-carrier-protein] transferase (EC 2.3.1.180), encoded by HMPREF9516_RS03495.
- CoA + Myristoyl-ACP (n-C14:0ACP) <-> acyl carrier protein + Tetradecanoyl-CoA (n-C14:0CoA) in the cytosol. tetradecanoyl-ACP[acyl-carrier-protein] transferase (EC 2.3.1.180), encoded by HMPREF9516_RS03495.
- 1-tetradecanoyl-sn-glycerol 3-phosphate + Tetradecanoyl-CoA (n-C14:0CoA) -> CoA + 1,2-ditetradecanoyl-sn-glycerol 3-phosphate in the cytosol. myristoyl-1-acylglycerol-3-phosphate O-acyltransferase (EC 2.3.1.51), encoded by HMPREF9516_RS08095.
- CTP + H+ + 1,2-ditetradecanoyl-sn-glycerol 3-phosphate -> CDP-1,2-ditetradecanoylglycerol + Diphosphate in the cytosol. CDP-diacylglycerol synthetase (n-C14:0) (EC 2.7.7.41), encoded by HMPREF9516_RS10325.
- CDP-1,2-ditetradecanoylglycerol + Glycerol 3-phosphate -> CMP + H+ + Phosphatidylglycerophosphate (ditetradecanoyl, n-C14:0) in the cytosol. Phosphatidylglycerol synthase (n-C14:0) (EC 2.7.8.5), encoded by HMPREF9516_RS12760.
- 1-octadecanoyl-sn-glycerol 3-phosphate + Stearoyl-CoA (n-C18:0CoA) -> CoA + 1,2-dioctadecanoyl-sn-glycerol 3-phosphate in the cytosol. stearoyl-1-acylglycerol-3-phosphate O-acyltransferase (EC 2.3.1.51), encoded by HMPREF9516_RS08095.
- CTP + H+ + 1,2-dioctadecanoyl-sn-glycerol 3-phosphate -> CDP-1,2-dioctadecanoylglycerol + Diphosphate in the cytosol. CDP-diacylglycerol synthetase (n-C18:0) (EC 2.7.7.41), encoded by HMPREF9516_RS10325.
- CDP-1,2-dioctadecanoylglycerol + Glycerol 3-phosphate -> CMP + H+ + Phosphatidylglycerophosphate (dioctadecanoyl, n-C18:0) in the cytosol. Phosphatidylglycerol synthase (n-C18:0) (EC 2.7.8.5), encoded by HMPREF9516_RS12760.
- H2O + Phosphatidylglycerophosphate (dioctadecanoyl, n-C18:0) -> Phosphatidylglycerol (dioctadecanoyl, n-C18:0) + phosphate in the cytosol. phosphatidylglycerol phosphate phosphatase (n-C18:0) (EC 3.1.3.27), no gene assigned.
- 2 Phosphatidylglycerol (dioctadecanoyl, n-C18:0) <-> cardiolipin (tetraoctadecanoyl, n-C18:0) + Glycerol in the cytosol. stearoyl-cardiolipin synthase (EC 2.7.8.-), encoded by HMPREF9516_RS03855 or HMPREF9516_RS14695.
- 2 Phosphatidylglycerol (ditetradecanoyl, n-C14:0) <-> cardiolipin (tetratetradecanoyl, n-C14:0) + Glycerol in the cytosol. myristoyl-cardiolipin synthase (EC 2.7.8.-), encoded by HMPREF9516_RS14695 or HMPREF9516_RS03855.
- 2 Phosphatidylglycerol (dihexadecanoyl, n-C16:0) <-> cardiolipin (tetrahexadecanoyl, n-C16:0) + Glycerol in the cytosol. palmitoyl-cardiolipin synthase (EC 2.7.8.-), encoded by HMPREF9516_RS14695 or HMPREF9516_RS03855.
- 2 Phosphatidylglycerol (12-methyl-tetradecanoyl, anteiso-C15) <-> cardiolipin (12-methyl-tetradecanoyl, anteiso-C15) + Glycerol in the cytosol. anteisopentadecanoyl-cardiolipin synthase (EC 2.7.8.-), encoded by HMPREF9516_RS03855 or HMPREF9516_RS14695.
- 2 Phosphatidylglycerol (14-methyl-hexadecanoyl, anteiso-C17) <-> cardiolipin (14-methyl-hexadecanoyl, anteiso-C17) + Glycerol in the cytosol. anteisoheptadecanoyl-cardiolipin synthase (EC 2.7.8.-), encoded by HMPREF9516_RS03855 or HMPREF9516_RS14695.
- 2 Phosphatidylglycerol (12-methyltridecanoyl, iso-C14) <-> cardiolipin (12-methyl-tridecanoyl, iso-C14) + Glycerol in the cytosol. isotetradecanoyl-cardiolipin synthase (EC 2.7.8.-), encoded by HMPREF9516_RS14695 or HMPREF9516_RS03855.
- 2 Phosphatidylglycerol (13-methyltetradecanoyl, iso-C15) <-> cardiolipin (13-methyl-tetradecanoyl, iso-C15) + Glycerol in the cytosol. isopentadecanoyl-cardiolipin synthase (EC 2.7.8.-), encoded by HMPREF9516_RS03855 or HMPREF9516_RS14695.
- 2 Phosphatidylglycerol (14-methylpentadecanoyl, iso-C16) <-> cardiolipin (14-methyl-pentadecanoyl, iso-C16) + Glycerol in the cytosol. isohexadecanoyl-cardiolipin synthase (EC 2.7.8.-), encoded by HMPREF9516_RS14695 or HMPREF9516_RS03855.
- 2 Phosphatidylglycerol (15-methyl-hexadecanoyl, iso-C17) <-> cardiolipin (15-methyl-hexadecanoyl, iso-C17) + Glycerol in the cytosol. isoheptadecanoyl-cardiolipin synthase (EC 2.7.8.-), encoded by HMPREF9516_RS14695 or HMPREF9516_RS03855.
- Glycerol + NAD+ -> glycerone + H+ + NADH in the cytosol. Glycerol dehydrogenase (EC 1.1.1.6), encoded by HMPREF9516_RS09320 or HMPREF9516_RS13810 or HMPREF9516_RS12730.
- ATP + Glycerol -> ADP + Glycerol 3-phosphate + H+ in the cytosol. Glycerol Kinase (EC 2.7.1.30), encoded by HMPREF9516_RS16250.
- Dodecanoyl-ACP (n-C12:0ACP) + Glycerol 3-phosphate -> 1-acyl-sn-glycerol 3-phosphate(2-) + acyl carrier protein in the cytosol. glycerol-3-phosphate acyltransferase (C12:0) (EC 2.3.1.15), encoded by HMPREF9516_RS14850 and HMPREF9516_RS12595.
- 1-acyl-sn-glycerol 3-phosphate(2-) + Dodecanoyl-ACP (n-C12:0ACP) -> acyl carrier protein + 1,2-didodecanoyl-sn-glycerol 3-phosphate in the cytosol. 1-tetradecanoyl-sn-glycerol 3-phosphate O-acyltransferase (n-C12:0) (EC 2.3.1.51), encoded by HMPREF9516_RS08095.
- CTP + H+ + 1,2-didodecanoyl-sn-glycerol 3-phosphate -> CDP-1,2-didodecanoylglycerol + Diphosphate in the cytosol. CDP-diacylglycerol synthetase (n-C12:0) (EC 2.7.7.41), encoded by HMPREF9516_RS10325.
- CDP-1,2-didodecanoylglycerol + Glycerol 3-phosphate -> CMP + H+ + Phosphatidylglycerophosphate (didodecanoyl, n-C12:0) in the cytosol. Phosphatidylglycerol synthase (n-C12:0) (EC 2.7.8.5), encoded by HMPREF9516_RS12760.
- 1-acyl-sn-glycerol 3-phosphate(2-) + H2O -> laurate + Glycerol 3-phosphate + H+ in the cytosol. Lysophospholipase L1 (2-acylglycerophosphotidate, n-C12:0) (EC 3.1.1.5), encoded by HMPREF9516_RS05960.
- Glycerol 3-phosphate + Myristoyl-ACP (n-C14:0ACP) -> 1-tetradecanoyl-sn-glycerol 3-phosphate + acyl carrier protein in the cytosol. glycerol-3-phosphate acyltransferase (C14:0) (EC 2.3.1.15), encoded by HMPREF9516_RS12595 and HMPREF9516_RS14850.
- 1-tetradecanoyl-sn-glycerol 3-phosphate + Myristoyl-ACP (n-C14:0ACP) -> acyl carrier protein + 1,2-ditetradecanoyl-sn-glycerol 3-phosphate in the cytosol. 1-tetradecanoyl-sn-glycerol 3-phosphate O-acyltransferase (n-C14:0) (EC 2.3.1.51), encoded by HMPREF9516_RS08095.
- 1-tetradecanoyl-sn-glycerol 3-phosphate + H2O -> Glycerol 3-phosphate + H+ + tetradecanoate (n-C14:0) in the cytosol. Lysophospholipase L1 (2-acylglycerophosphotidate, n-C14:0) (EC 3.1.1.5), encoded by HMPREF9516_RS05960.
- Glycerol 3-phosphate + cis-tetradec-7-enoyl-[acyl-carrier protein] (n-C14:1) -> 1-tetradec-7-enoyl-sn-glycerol 3-phosphate + acyl carrier protein in the cytosol. glycerol-3-phosphate acyltransferase (C14:1) (EC 2.3.1.15), encoded by HMPREF9516_RS12595 and HMPREF9516_RS14850.
- 1-tetradec-7-enoyl-sn-glycerol 3-phosphate + cis-tetradec-7-enoyl-[acyl-carrier protein] (n-C14:1) -> acyl carrier protein + 1,2-ditetradec-7-enoyl-sn-glycerol 3-phosphate in the cytosol. 1-tetradec-7-enoyl-sn-glycerol 3-phosphate O-acyltransferase (n-C14:1) (EC 2.3.1.51), encoded by HMPREF9516_RS08095.
- CTP + H+ + 1,2-ditetradec-7-enoyl-sn-glycerol 3-phosphate -> CDP-1,2-ditetradec-7-enoylglycerol + Diphosphate in the cytosol. CDP-diacylglycerol synthetase (n-C14:1) (EC 2.7.7.41), encoded by HMPREF9516_RS10325.
- CDP-1,2-ditetradec-7-enoylglycerol + Glycerol 3-phosphate -> CMP + H+ + Phosphatidylglycerophosphate (ditetradec-7-enoyl, n-C14:1) in the cytosol. Phosphatidylglycerol synthase (n-C14:1) (EC 2.7.8.5), encoded by HMPREF9516_RS12760.
- 1-tetradec-7-enoyl-sn-glycerol 3-phosphate + H2O -> Glycerol 3-phosphate + H+ + tetradecenoate (n-C14:1) in the cytosol. Lysophospholipase L1 (2-acylglycerophosphotidate, n-C14:1) (EC 3.1.1.5), encoded by HMPREF9516_RS05960.
- Glycerol 3-phosphate + Palmitoyl-ACP (n-C16:0ACP) -> 1-hexadecanoyl-sn-glycerol 3-phosphate + acyl carrier protein in the cytosol. glycerol-3-phosphate acyltransferase (C16:0) (EC 2.3.1.15), encoded by HMPREF9516_RS12595 and HMPREF9516_RS14850.
- 1-hexadecanoyl-sn-glycerol 3-phosphate + Palmitoyl-CoA (n-C16:0CoA) -> CoA + 1,2-dihexadecanoyl-sn-glycerol 3-phosphate in the cytosol. palmitoyl-1-acylglycerol-3-phosphate O-acyltransferase (EC 2.3.1.51), encoded by HMPREF9516_RS08095.
- CTP + H+ + 1,2-dihexadecanoyl-sn-glycerol 3-phosphate -> CDP-1,2-dihexadecanoylglycerol + Diphosphate in the cytosol. CDP-diacylglycerol synthetase (n-C16:0) (EC 2.7.7.41), encoded by HMPREF9516_RS10325.
- CDP-1,2-dihexadecanoylglycerol + Glycerol 3-phosphate -> CMP + H+ + Phosphatidylglycerophosphate (dihexadecanoyl, n-C16:0) in the cytosol. Phosphatidylglycerol synthase (n-C16:0) (EC 2.7.8.5), encoded by HMPREF9516_RS12760.
- 1-hexadecanoyl-sn-glycerol 3-phosphate + Palmitoyl-ACP (n-C16:0ACP) -> acyl carrier protein + 1,2-dihexadecanoyl-sn-glycerol 3-phosphate in the cytosol. 1-hexadecanoyl-sn-glycerol 3-phosphate O-acyltransferase (n-C16:0) (EC 2.3.1.51), encoded by HMPREF9516_RS08095.
- 1-hexadecanoyl-sn-glycerol 3-phosphate + H2O -> Glycerol 3-phosphate + H+ + Hexadecanoate (n-C16:0) in the cytosol. Lysophospholipase L1 (2-acylglycerophosphotidate, n-C16:0) (EC 3.1.1.5), encoded by HMPREF9516_RS05960.
- Glycerol 3-phosphate + cis-hexadec-9-enoyl-[acyl-carrier protein] (n-C16:1) -> 1-hexadec-9-enoyl-sn-glycerol 3-phosphate + acyl carrier protein in the cytosol. glycerol-3-phosphate acyltransferase (C16:1) (EC 2.3.1.15), encoded by HMPREF9516_RS12595 and HMPREF9516_RS14850.
- 1-hexadec-9-enoyl-sn-glycerol 3-phosphate + cis-hexadec-9-enoyl-[acyl-carrier protein] (n-C16:1) -> acyl carrier protein + 1,2-dihexadec-9-enoyl-sn-glycerol 3-phosphate in the cytosol. 1-hexadec-7-enoyl-sn-glycerol 3-phosphate O-acyltransferase (n-C16:1) (EC 2.3.1.51), encoded by HMPREF9516_RS08095.
- CTP + H+ + 1,2-dihexadec-9-enoyl-sn-glycerol 3-phosphate -> CDP-1,2-dihexadec-9-enoylglycerol + Diphosphate in the cytosol. CDP-diacylglycerol synthetase (n-C16:1) (EC 2.7.7.41), encoded by HMPREF9516_RS10325.
- CDP-1,2-dihexadec-9-enoylglycerol + Glycerol 3-phosphate -> CMP + H+ + Phosphatidylglycerophosphate (dihexadec-9-enoyl, n-C16:1) in the cytosol. Phosphatidylglycerol synthase (n-C16:1) (EC 2.7.8.5), encoded by HMPREF9516_RS12760.
- 1-hexadec-9-enoyl-sn-glycerol 3-phosphate + H2O -> Glycerol 3-phosphate + H+ + Hexadecenoate (n-C16:1) in the cytosol. Lysophospholipase L1 (2-acylglycerophosphotidate, n-C16:1) (EC 3.1.1.5), encoded by HMPREF9516_RS05960.
- Glycerol 3-phosphate + Octadecanoyl-ACP (n-C18:0ACP) -> 1-octadecanoyl-sn-glycerol 3-phosphate + acyl carrier protein in the cytosol. glycerol-3-phosphate acyltransferase (C18:0) (EC 2.3.1.15), encoded by HMPREF9516_RS12595 and HMPREF9516_RS14850.
- 1-octadecanoyl-sn-glycerol 3-phosphate + Octadecanoyl-ACP (n-C18:0ACP) -> acyl carrier protein + 1,2-dioctadecanoyl-sn-glycerol 3-phosphate in the cytosol. 1-octadecanoyl-sn-glycerol 3-phosphate O-acyltransferase (n-C18:0) (EC 2.3.1.51), encoded by HMPREF9516_RS08095.
- H2O + 1,2-dioctadecanoyl-sn-glycerol 3-phosphate -> 1,2-Diacyl-sn-glycerol (dioctadecanoyl, n-C18:0) + phosphate in the cytosol. Phosphatidate phosphatase (n-C18:0) (EC 3.1.3.4), no gene assigned.
- 1,2-Diacyl-sn-glycerol (dioctadecanoyl, n-C18:0) + ATP -> ADP + H+ + 1,2-dioctadecanoyl-sn-glycerol 3-phosphate in the cytosol. diacylglycerol kinase (n-C18:0) (EC 2.7.1.107), encoded by HMPREF9516_RS10655.
- 1-octadecanoyl-sn-glycerol 3-phosphate + H2O -> Glycerol 3-phosphate + H+ + octadecanoate (n-C18:0) in the cytosol. Lysophospholipase L1 (2-acylglycerophosphotidate, n-C18:0) (EC 3.1.1.5), encoded by HMPREF9516_RS05960.
- Glycerol 3-phosphate + cis-octadec-11-enoyl-[acyl-carrier protein] (n-C18:1) -> 1-octadec-11-enoyl-sn-glycerol 3-phosphate + acyl carrier protein in the cytosol. glycerol-3-phosphate acyltransferase (C18:1) (EC 2.3.1.15), encoded by HMPREF9516_RS12595 and HMPREF9516_RS14850.
- 1-octadec-11-enoyl-sn-glycerol 3-phosphate + cis-octadec-11-enoyl-[acyl-carrier protein] (n-C18:1) -> acyl carrier protein + 1,2-dioctadec-11-enoyl-sn-glycerol 3-phosphate in the cytosol. 1-octadec-7-enoyl-sn-glycerol 3-phosphate O-acyltransferase (n-C18:1) (EC 2.3.1.51), encoded by HMPREF9516_RS08095.
- CTP + H+ + 1,2-dioctadec-11-enoyl-sn-glycerol 3-phosphate -> CDP-1,2-dioctadec-11-enoylglycerol + Diphosphate in the cytosol. CDP-diacylglycerol synthetase (n-C18:1) (EC 2.7.7.41), encoded by HMPREF9516_RS10325.
- CDP-1,2-dioctadec-11-enoylglycerol + Glycerol 3-phosphate -> CMP + H+ + Phosphatidylglycerophosphate (dioctadec-11-enoyl, n-C18:1) in the cytosol. Phosphatidylglycerol synthase (n-C18:1) (EC 2.7.8.5), encoded by HMPREF9516_RS12760.
- 1-octadec-11-enoyl-sn-glycerol 3-phosphate + H2O -> Glycerol 3-phosphate + H+ + octadecenoate (n-C18:1) in the cytosol. Lysophospholipase L1 (2-acylglycerophosphotidate, n-C18:1) (EC 3.1.1.5), encoded by HMPREF9516_RS05960.
- fa4coa,Anteiso-C15:0 CoA Anteisopentadecanoyl-CoA + Glycerol 3-phosphate + H+ -> 1-anteisopentadecanoyl-sn-glycerol 3-phosphate (12-methyl-tetradecanoyl, anteiso-C15) + CoA in the cytosol. anteisopentadecanoyl-glycerol-3-phosphate O-acyltransferase (EC 2.3.1.15), encoded by HMPREF9516_RS14850 and HMPREF9516_RS12595.
- 1-anteisopentadecanoyl-sn-glycerol 3-phosphate (12-methyl-tetradecanoyl, anteiso-C15) + fa4coa,Anteiso-C15:0 CoA Anteisopentadecanoyl-CoA -> CoA + H+ + 1,2-dianteisopentadecanoyl-sn-glycerol 3-phosphate (12-methyl-tetradecanoyl, anteiso-C15) in the cytosol. anteisopentadecanoyl-1-acylglycerol-3-phosphate O-acyltransferase (EC 2.3.1.51), encoded by HMPREF9516_RS08095.
- CTP + H+ + 1,2-dianteisopentadecanoyl-sn-glycerol 3-phosphate (12-methyl-tetradecanoyl, anteiso-C15) -> CDP-1,2-dianteisopentadecanoylglycerol (12-methyl-tetradecanoyl, anteiso-C15) + Diphosphate in the cytosol. anteisopentadecanoyl-phosphatidate cytidylyltransferase (EC 2.7.7.41), encoded by HMPREF9516_RS10325.
- CDP-1,2-dianteisopentadecanoylglycerol (12-methyl-tetradecanoyl, anteiso-C15) + Glycerol 3-phosphate -> CMP + H+ + Phosphatidylglycerophosphate (12-methyl-tetradecanoyl, anteiso-C15) in the cytosol. anteisopentadecanoyl-CDPdiacylglycerolsn-glycerol-3-phosphate 3-phosphatidyltransferase (EC 2.7.8.5), encoded by HMPREF9516_RS12760.
- fa12coa,Anteiso-C17:0 CoA Anteisoheptadecanoyl-CoA + Glycerol 3-phosphate -> 1-anteisoheptadecanoyl-sn-glycerol 3-phosphate (14-methyl-hexadecanoyl, anteiso-C17) + CoA in the cytosol. anteisoheptadecanoyl-glycerol-3-phosphate O-acyltransferase (EC 2.3.1.15), encoded by HMPREF9516_RS12595 and HMPREF9516_RS14850.
- 1-anteisoheptadecanoyl-sn-glycerol 3-phosphate (14-methyl-hexadecanoyl, anteiso-C17) + fa12coa,Anteiso-C17:0 CoA Anteisoheptadecanoyl-CoA -> CoA + 1,2-dianteisoheptadecanoyl-sn-glycerol 3-phosphate (14-methyl-hexadecanoyl, anteiso-C17) in the cytosol. anteisoheptadecanoyl-1-acylglycerol-3-phosphate O-acyltransferase (EC 2.3.1.51), encoded by HMPREF9516_RS08095.
- CTP + H+ + 1,2-dianteisoheptadecanoyl-sn-glycerol 3-phosphate (14-methyl-hexadecanoyl, anteiso-C17) -> CDP-1,2-dianteisoheptadecanoylglycerol (14-methyl-hexadecanoyl, anteiso-C17) + Diphosphate in the cytosol. anteisoheptadecanoyl-phosphatidate cytidylyltransferase (EC 2.7.7.41), encoded by HMPREF9516_RS10325.
- CDP-1,2-dianteisoheptadecanoylglycerol (14-methyl-hexadecanoyl, anteiso-C17) + Glycerol 3-phosphate -> CMP + H+ + Phosphatidylglycerophosphate (14-methyl-hexadecanoyl, anteiso-C17) in the cytosol. anteisoheptadecanoyl-CDPdiacylglycerolsn-glycerol-3-phosphate 3-phosphatidyltransferase (EC 2.7.8.5), encoded by HMPREF9516_RS12760.
- H2O + Phosphatidylglycerophosphate (14-methyl-hexadecanoyl, anteiso-C17) -> Phosphatidylglycerol (14-methyl-hexadecanoyl, anteiso-C17) + phosphate in the cytosol. anteisoheptadecanoyl-Phosphatidylglycerophosphate phosphohydrolase (EC 3.1.3.27), no gene assigned.
- CDP-1,2-dianteisoheptadecanoylglycerol (14-methyl-hexadecanoyl, anteiso-C17) + L-serine -> CMP + H+ + Phosphatidylserine (14-methyl-hexadecanoyl, anteiso-C17) in the cytosol. anteisoheptadecanoyl-CDPdiacylglycerol-serine O-phosphatidyltransferase (EC 2.7.8.8), no gene assigned.
- H+ + Phosphatidylserine (14-methyl-hexadecanoyl, anteiso-C17) -> CO2 + Phosphatidylethanolamine (14-methyl-hexadecanoyl, anteiso-C17) in the cytosol. anteisoheptadecanoyl-phosphatidylserine decarboxylase (EC 4.1.1.65), no gene assigned.
- H2O + 1,2-dianteisoheptadecanoyl-sn-glycerol 3-phosphate (14-methyl-hexadecanoyl, anteiso-C17) -> 1,2-Dianteisoheptadecanoyl-sn-glycerol + phosphate in the cytosol. anteisoheptadecanoyl-phosphatidic acid phosphatase (EC 3.1.3.4), no gene assigned.
- 1,2-Dianteisoheptadecanoyl-sn-glycerol + UDPglucose <-> H+ + Monoglucosyl-1,2 dianteisoheptadecanoylglycerol + UDP in the cytosol. anteisoheptadecanoyl-UDP-glucosyltransferase (monoglucosyl), no gene assigned.
- Monoglucosyl-1,2 dianteisoheptadecanoylglycerol + UDPglucose <-> Diglucosyl-1,2 dianteisoheptadecanoylglycerol + H+ + UDP in the cytosol. anteisoheptadecanoyl-UDP-glucosyltransferase (diglucosyl), no gene assigned.
- 1,2-Dianteisoheptadecanoyl-sn-glycerol + ATP -> ADP + H+ + 1,2-dianteisoheptadecanoyl-sn-glycerol 3-phosphate (14-methyl-hexadecanoyl, anteiso-C17) in the cytosol. anteisoheptadecanoyl-Diacylglycerol kinase (EC 2.7.1.107), encoded by HMPREF9516_RS10655.